Streptomycin biosynthesis - Acidovorax carolinensis NA3
KEGG pathway acin00521
Organism: Acidovorax carolinensis NA3 (Prokaryotes > Bacteria > Betaproteobacteria > Acidovorax)
Derived from the reference map by orthology, which does not show that the pathway is active here.
Class: Metabolism > Biosynthesis of other secondary metabolites

dTDP-L-Rha biosynthesis, Glc-1P => dTDP-L-Rha (module M00793, complete in this genome)
Step 1: D-Glucose 1-phosphate => dTDP-glucose. dTTP + D-Glucose 1-phosphate <=> Diphosphate + dTDP-glucose (R02328, EC 2.7.7.24). Catalysed by glucose-1-phosphate thymidylyltransferase: CBP34_02545.
Step 2: dTDP-glucose => dTDP-4-oxo-6-deoxy-D-glucose. dTDP-glucose <=> dTDP-4-oxo-6-deoxy-D-glucose + H2O (R06513, EC 4.2.1.46). Catalysed by dTDP-glucose 4,6-dehydratase: CBP34_02535.
Step 3: dTDP-4-oxo-6-deoxy-D-glucose <=> dTDP-4-dehydro-beta-L-rhamnose (R06514, EC 5.1.3.13). Catalysed by dTDP-4-dehydrorhamnose 3,5-epimerase: CBP34_02550.
Step 4: dTDP-4-dehydro-beta-L-rhamnose => dTDP-L-rhamnose. dTDP-L-rhamnose + NADP+ <=> dTDP-4-dehydro-beta-L-rhamnose + NADPH + H+ (R02777, EC 1.1.1.133). Catalysed by dTDP-4-dehydrorhamnose reductase: CBP34_02540.

Further reactions
* 1D-myo-Inositol 3-phosphate => myo-Inositol. 1D-myo-Inositol 3-phosphate + H2O <=> myo-Inositol + Orthophosphate (R01187, EC 3.1.3.25). Catalysed by myo-inositol-1(or 4)-monophosphatase: CBP34_05750.

Modules complete in this genome
* dTDP-L-Rha biosynthesis, Glc-1P => dTDP-L-Rha (M00793)
